Path2Models BMID000000142415: Arginine and proline metabolism
Organism: Brachyspira pilosicoli B2904
28 reactions and 19 genes.
The model assigns no subsystems; reactions are grouped by the KEGG pathway of their KEGG reaction, so a group may be only a fragment of its pathway. Arrows are two-way because the pipeline did not curate directions.

- 2 H(+) + carbamoyl phosphate(2-) + ADP ⇌ CO(2) + NH4(+) + ATP in the intracellular. ATP:carbamate phosphotransferase (EC 2.7.2.2), encoded by B2904_orf2100.
- 3 H(+) + carbamoyl phosphate(2-) + 2 ADP + phosphate ⇌ CO(2) + NH4(+) + H2O + 2 ATP in the intracellular. Carbon-dioxide:ammonia ligase (ADP-forming,carbamate-phosphorylating) (EC 6.3.4.16), encoded by B2904_orf2100.
- H2O + NADP(+) + L-glutamate ⇌ H(+) + NH4(+) + 2-oxoglutarate + NADPH in the intracellular. L-Glutamate:NADP+ oxidoreductase (deaminating) (EC 1.4.1.13, 1.4.1.2, 1.4.1.3, 1.4.1.4), encoded by B2904_orf93 or B2904_orf1569 or B2904_orf947.
- 2-oxoglutarate + N(2)-acetyl-L-ornithine zwitterion ⇌ 2-acetamido-5-oxopentanoate + L-glutamate in the intracellular. N2-Acetyl-L-ornithine:2-oxoglutarate aminotransferase (EC 2.6.1.11), encoded by B2904_orf1608.
- H(+) + N-acetyl-L-gamma-glutamyl phosphate(3-) + NADPH ⇌ 2-acetamido-5-oxopentanoate + NADP(+) + phosphate in the intracellular. N-acetyl-L-glutamate-5-semialdehyde:NADP+ 5-oxidoreductase (phosphrylating) (EC 1.2.1.38), encoded by B2904_orf1605.
- 2 H(+) + (S)-1-pyrroline-5-carboxylate + NADPH ⇌ L-proline + NADP(+) in the intracellular. L-Proline:NADP+ 5-oxidoreductase (EC 1.5.1.2), encoded by B2904_orf1384.
- H(+) + H(+) + NADPH + 1-pyrroline-3-hydroxy-5-carboxylate ⇌ NADP(+) + trans-4-hydroxy-L-proline zwitterion in the intracellular. trans-4-Hydroxy-L-proline:NADP+ 5-oxidoreductase (EC 1.5.1.12, 1.5.1.2), encoded by B2904_orf1384.
- H(+) + H(+) + NADH(2-) + 1-pyrroline-3-hydroxy-5-carboxylate ⇌ NAD(+) + trans-4-hydroxy-L-proline zwitterion in the intracellular. trans-4-Hydroxy-L-proline:NAD+ 5-oxidoreductase (EC 1.5.1.12, 1.5.1.2), encoded by B2904_orf1384.
- H(+) + FADH2 + 1-pyrroline-3-hydroxy-5-carboxylate ⇌ trans-4-hydroxy-L-proline zwitterion + FAD in the intracellular. trans-4-Hydroxy-L-proline:(acceptor) oxidoreductase (EC 1.5.-.-, 1.5.1.12, 1.5.99.8), encoded by B2904_orf1384.
- H(+) + H(+) + NADH(2-) + (S)-1-pyrroline-5-carboxylate ⇌ L-proline + NAD(+) in the intracellular. L-Proline:NAD+ 5-oxidoreductase (EC 1.5.1.2, 1.5.99.8), encoded by B2904_orf1384.
- H2O + NAD(+) + L-glutamate ⇌ H(+) + NADH(2-) + NH4(+) + 2-oxoglutarate in the intracellular. L-glutamate:NAD+ oxidoreductase (deaminating) (EC 1.4.1.2, 1.4.1.3, 1.4.1.4), encoded by B2904_orf93 or B2904_orf1569 or B2904_orf947.
- 2-oxoglutarate + 4-hydroxy-L-glutamate(1-) ⇌ L-glutamate + D-4-hydroxy-2-oxoglutarate in the intracellular. L-erythro-4-hydroxyglutamate:2-oxoglutarate aminotransferase (EC 2.6.1.1, 2.6.1.23), encoded by B2904_orf1569.
- pyruvate + glyoxylate ⇌ D-4-hydroxy-2-oxoglutarate in the intracellular. D-4-Hydroxy-2-oxoglutarate glyoxylate-lyase (EC 4.1.1.3, 4.1.2.14, 4.1.3.16), encoded by B2904_orf1328 or B2904_orf1330 or B2904_orf912.
- 4-hydroxy-L-glutamate(1-) + oxaloacetate ⇌ D-4-hydroxy-2-oxoglutarate + D-aspartate(1-) in the intracellular. D-Aspartate:2-oxoglutarate aminotransferase (EC 2.6.1.21), encoded by B2904_orf1569.
- H(+) + L-glutamine zwitterion + ADP + phosphate ⇌ NH4(+) + ATP + L-glutamate in the intracellular. L-Glutamate:ammonia ligase (ADP-forming) (EC 6.3.1.2), encoded by B2904_orf1378.
- H(+) + CoA + N-acetyl-L-glutamate(2-) ⇌ acetyl-CoA(4-) + L-glutamate in the intracellular. acetyl-CoA:L-glutamate N-acetyltransferase (EC 2.1.4.1, 2.3.1.1), encoded by B2904_orf1606 or B2904_orf258.
- L-ornithinium(1+) + N-acetyl-L-glutamate(2-) ⇌ N(2)-acetyl-L-ornithine zwitterion + L-glutamate in the intracellular. N2-Acetyl-L-ornithine:L-glutamate N-acetyltransferase (EC 2.3.1.35), encoded by B2904_orf1606 or B2904_orf258 or B2904_orf2395.
- H2O + N(2)-acetyl-L-ornithine zwitterion ⇌ L-ornithinium(1+) + acetate in the intracellular. N2-Acetyl-L-ornithine amidohydrolase (EC 3.5.1.14, 3.5.1.16), encoded by B2904_orf2395 or B2904_orf1606 or B2904_orf258.
- L-ornithinium(1+) + guanidinoacetic acid zwitterion ⇌ glycine + L-argininium(1+) in the intracellular. L-Arginine:glycine amidinotransferase (EC 2.1.4.1), encoded by B2904_orf1338.
- H2O + L-argininium(1+) ⇌ L-ornithinium(1+) + urea in the intracellular. L-Arginine amidinohydrolase (EC 3.5.3.1), encoded by B2904_orf2194.
- L-ornithinium(1+) + 4-guanidinobutanoic acid zwitterion ⇌ 4-aminobutanoate + L-argininium(1+) in the intracellular. L-Arginine:4-aminobutanoate amidinotransferase (EC 2.1.4.1), encoded by B2904_orf1338.
- urea + 4-aminobutanoate ⇌ 4-guanidinobutanoic acid zwitterion + H2O in the intracellular. 4-Guanidinobutanoate amidinohydrolase (EC 3.5.3.7), encoded by B2904_orf1338.
- H2O + N-acetyl-L-citrullinate ⇌ L-citrulline zwitterion + acetate in the intracellular. N-acetyl-L-citrulline amidohydrolase (EC 3.5.1.16, 3.5.1.-), encoded by B2904_orf2395.
- ATP + L-glutamate ⇌ L-gamma-glutamyl phosphate(2-) + ADP in the intracellular. ATP:L-glutamate 5-phosphotransferase (EC 2.7.2.11), encoded by B2904_orf2004.
- H(+) + L-gamma-glutamyl phosphate(2-) + NADPH ⇌ L-glutamic 5-semialdehyde zwitterion + NADP(+) + phosphate in the intracellular. L-glutamate-5-semialdehyde:NADP+ 5-oxidoreductase (phosphorylating) (EC 1.2.1.41), encoded by B2904_orf1371.
- H2O + L-glutamine zwitterion ⇌ NH4(+) + L-glutamate in the intracellular. L-Glutamine amidohydrolase (EC 1.4.1.13, 1.4.7.1, 3.5.1.2, 3.5.1.38, 4.3.3.6, 6.3.5.4, 6.3.5.5), encoded by B2904_orf1378.
- H(+) + AH2 + (S)-1-pyrroline-5-carboxylate ⇌ L-proline + an oxidized electron acceptor in the intracellular. L-proline:(acceptor) oxidoreductase (EC 1.5.99.8), encoded by B2904_orf1384.
- ATP + N-acetyl-L-glutamate(2-) ⇌ N-acetyl-L-gamma-glutamyl phosphate(3-) + ADP in the intracellular. ATP:N-acetyl-L-glutamate 5-phosphotransferase (EC 2.7.2.8), encoded by B2904_orf1607.

Genes: B2904_orf2100, B2904_orf93, B2904_orf1569, B2904_orf947, B2904_orf1378, B2904_orf1338, B2904_orf2194, B2904_orf1606, B2904_orf258, B2904_orf1607, B2904_orf1605, B2904_orf1608, B2904_orf2395, B2904_orf1384, B2904_orf1328, B2904_orf1330, B2904_orf912, B2904_orf2004, B2904_orf1371